Cardiolipin Biosynthesis CL(16:0/20:5(5Z,8Z,11Z,14Z,17Z)/22:5(7Z,10Z,13Z,16Z,19Z)/18:1(9Z)) (SMP0638576)

Organism: Rattus norvegicus
Category: Metabolite Pathway / Metabolic

Summary
Cardiolipin (CL) is an important component of the inner mitochondrial membrane where it constitutes about 20% of the total lipid composition. It is essential for the optimal function of numerous enzymes that are involved in mitochondrial energy metabolism (Wikipedia). Cardiolipin biosynthesis occurs mainly in the mitochondria, but there also exists an alternative synthesis route for CDP-diacylglycerol that takes place in the endoplasmic reticulum. This second route may supplement this pathway. All membrane-localized enzymes are coloured dark green in the image. First, dihydroxyacetone phosphate (or glycerone phosphate) from glycolysis is used by the cytosolic enzyme glycerol-3-phosphate dehydrogenase [NAD(+)] to synthesize sn-glycerol 3-phosphate. Second, the mitochondrial outer membrane enzyme glycerol-3-phosphate acyltransferase esterifies an acyl-group to the sn-1 position of sn-glycerol 3-phosphate to form 1-acyl-sn-glycerol 3-phosphate (lysophosphatidic acid or LPA). Third, the enzyme 1-acyl-sn-glycerol-3-phosphate acyltransferase converts LPA into phosphatidic acid (PA or 1,2-diacyl-sn-glycerol 3-phosphate) by esterifying an acyl-group to the sn-2 position of the glycerol backbone. PA is then transferred to the inner mitochondrial membrane to continue cardiolipin synthesis. Fourth, magnesium-dependent phosphatidate cytidylyltransferase catalyzes the conversion of PA into CDP-diacylglycerol. Fifth, CDP-diacylglycerol--glycerol-3-phosphate 3-phosphatidyltransferase synthesizes phosphatidylglycerophosphate (PGP). Sixth, phosphatidylglycerophosphatase and protein-tyrosine phosphatase dephosphorylates PGP to form phosphatidylglycerol (PG). Last, cardiolipin synthase catalyzes the synthesis of cardiolipin by transferring a phosphatidyl group from a second CDP-diacylglycerol to PG. It requires a divalent metal cation cofactor.

References
PMID 15057822, PMID 22673903, PMID 15489334, PMID 15632090